Amino sugar and nucleotide sugar metabolism in an organism or community that the file does not name
Subsystem of bin13_IDBA_re-assembly_contigs.fa_assembly.RAST.mdl (vicru93/Community-scale-metabolic-modelling-in-AD), a genome-scale metabolic model of an organism or community that the file does not name. It holds 8 reactions and 5 genes.
The model file names no subsystems; reactions are grouped by the subsystem or pathway that their identifiers have in BiGG, VMH, KEGG or MetaCyc, so a group may be only a fragment of its pathway.

reaction | equation | compartment | EC | gene rule | PMID
rxn08044_c0: N-acetylmuramate 6-phosphate hydro-lyase (N-acetyl-D-glucosamine 6-phosphate forming) | H2O + MurNAc 6-phosphate <-> H+ + D-Lactate + N-Acetyl-D-glucosamine 6-phosphate | cytosol | 4.2.1.126 | bin13_IDBA_re-assembly_contigs.fa_assembly.RAST.CDS.991 | -
rxn01505_c0: N-Acetyl-D-glucosamine 1-phosphate 1,6-phosphomutase | N-Acetyl-D-glucosamine 6-phosphate -> N-Acetyl-D-glucosamine1-phosphate | cytosol | 5.4.2.3 | - | -
rxn00293_c0: UTP:N-acetyl-alpha-D-glucosamine-1-phosphate uridylyltransferase | UTP + N-Acetyl-D-glucosamine1-phosphate -> PPi + UDP-N-acetylglucosamine | cytosol | 2.7.7.23 | - | -
rxn00461_c0: Phosphoenolpyruvate:UDP-N-acetyl-D-glucosamine 1-carboxyvinyl-transferase | UDP-N-acetylglucosamine + Phosphoenolpyruvate -> Phosphate + UDP-N-acetylglucosamine enolpyruvate | cytosol | 2.5.1.7 | - | -
rxn02285_c0: UDP-N-acetylmuramate:NADP+ oxidoreductase | UDP-N-acetylglucosamine enolpyruvate + NADPH + H+ -> NADP + UDP-MurNAc | cytosol | 1.3.1.98, 1.1.1.158 | - | -
rxn01316_c0: phosphoenolpyruvate:N-acetyl-D-mannosamine C-(1-carboxyvinyl)transferase (phosphate-hydrolysing, 2-carboxy-2-oxoethyl-forming) | H2O + Phosphoenolpyruvate + N-Acetyl-D-mannosamine -> Phosphate + Neu5Ac | cytosol | 2.5.1.56, 4.1.3.19 | bin13_IDBA_re-assembly_contigs.fa_assembly.RAST.CDS.1140 | -
rxn00552_c0: D-glucosamine-6-phosphate aminohydrolase (ketol isomerizing) | H2O + D-Glucosamine phosphate -> NH3 + D-fructose-6-phosphate | cytosol | 3.5.99.6 | bin13_IDBA_re-assembly_contigs.fa_assembly.RAST.CDS.460_mRNA and bin13_IDBA_re-assembly_contigs.fa_assembly.RAST.CDS.1619 and bin13_IDBA_re-assembly_contigs.fa_assembly.RAST.CDS.460 | -
rxn01484_c0: N-Acetyl-D-glucosamine-6-phosphate amidohydrolase | Acetate + D-Glucosamine phosphate -> H2O + N-Acetyl-D-glucosamine 6-phosphate | cytosol | 3.5.1.25 | - | -